One subsystem of SGB_021 (petemeng/metagenomics-best-practices), a genome-scale metabolic model of an organism or community that the file does not name: 7 reactions and 3 genes.

- Methylisocitrate <-> Pyruvate + Succinate in the cytosol. (2S,3R)-3-hydroxybutane-1,2,3-tricarboxylate pyruvate-lyase (succinate-forming) (EC 4.1.3.30), no gene assigned.
- 2-Methylcitrate <-> Pyruvate + Succinate in the cytosol. methyisocitrate lyase, mitochondrial (EC 4.1.3.30), no gene assigned.
- ATP + CoA + Propionate -> PPi + H+ + AMP + Propionyl-CoA in the cytosol. Propanoate:CoA ligase (AMP-forming) (EC 6.2.1.17), encoded by SGB_021__k141_25938_7.
- H2O + Oxaloacetate + Propionyl-CoA -> H+ + CoA + 2-Methylcitrate in the cytosol. propanoyl-CoA:oxaloacetate C-propanoyltransferase (thioester-hydrolysing, 1-carboxyethyl-forming) (EC 2.3.3.5), encoded by SGB_021__k141_18488_8.
- ATP + Propionate -> PPi + Propionyladenylate in the cytosol. ATP:propanoate adenylyltransferase (EC 6.2.1.17), encoded by SGB_021__k141_25938_7.
- CoA + Propionyladenylate -> H+ + AMP + Propionyl-CoA in the cytosol. Propionyladenylate:CoA propionyltransferase (EC 6.2.1.17), encoded by SGB_021__k141_25938_7.
- Methylisocitrate <-> H2O + cis-2-Methylaconitate in the cytosol. (2S,3R)-3-Hydroxybutane-1,2,3-tricarboxylate hydro-lyase (EC 4.2.1.99), encoded by SGB_021__k141_41845_8.

Genes: SGB_021__k141_25938_7, SGB_021__k141_18488_8, SGB_021__k141_41845_8

Subsystem: 2-methylcitrate cycle I